Metabolic pathways - Pseudonaja textilis (eastern brown snake) (part 1 of 13)
KEGG pathway ptex01100
Organism: Pseudonaja textilis (eastern brown snake) (Eukaryotes > Animals > Reptiles > Squamata)
Projected from a reference pathway through KEGG orthologs, so not all of it need apply to this organism.
Class: Pathway map

[Fatty acid biosynthesis, elongation (module M00083, complete in this genome)]
1) Acetyl-[acyl-carrier protein] + Malonyl-[acyl-carrier protein] <=> Acetoacetyl-[acp]. Acetyl-[acyl-carrier protein] + Malonyl-[acyl-carrier protein] <=> Acetoacetyl-[acp] + CO2 + Acyl-carrier protein (R04355, EC 2.3.1.179, 2.3.1.85). Catalysed by fatty acid synthase, animal type: FASN (113437083); 3-oxoacyl-[acyl-carrier-protein] synthase II: OXSM (113441251).
2) Acetoacetyl-[acp] <=> (3R)-3-Hydroxybutanoyl-[acyl-carrier protein]. (3R)-3-Hydroxybutanoyl-[acyl-carrier protein] + NADP+ <=> Acetoacetyl-[acp] + NADPH + H+ (R04533, EC 2.3.1.85, 1.1.1.-). Catalysed by fatty acid synthase, animal type: FASN; carbonyl reductase 4 / 3-oxoacyl-[acyl-carrier protein] reductase beta subunit: CBR4 (113435728).
3) (3R)-3-Hydroxybutanoyl-[acyl-carrier protein] <=> But-2-enoyl-[acyl-carrier protein]. (3R)-3-Hydroxybutanoyl-[acyl-carrier protein] <=> But-2-enoyl-[acyl-carrier protein] + H2O (R04428, EC 2.3.1.85, 4.2.1.-). Catalysed by fatty acid synthase, animal type: FASN; 3-hydroxyacyl-thioester dehydratase, animal type: HTD2 (113449587).
4) But-2-enoyl-[acyl-carrier protein] <=> Butyryl-[acp]. Butyryl-[acp] + NADP+ <=> But-2-enoyl-[acyl-carrier protein] + NADPH + H+ (R04430, EC 2.3.1.85, 1.3.1.-). Catalysed by fatty acid synthase, animal type: FASN; mitochondrial enoyl-[acyl-carrier protein] reductase / trans-2-enoyl-CoA reductase: MECR (113437471).
5) Butyryl-[acp] + Malonyl-[acyl-carrier protein] <=> 3-Oxohexanoyl-[acp]. Butyryl-[acp] + Malonyl-[acyl-carrier protein] <=> 3-Oxohexanoyl-[acp] + CO2 + Acyl-carrier protein (R04952, EC 2.3.1.179, 2.3.1.85). Catalysed by fatty acid synthase, animal type: FASN; 3-oxoacyl-[acyl-carrier-protein] synthase II: OXSM.
6) 3-Oxohexanoyl-[acp] <=> (3R)-3-Hydroxyhexanoyl-[acyl-carrier protein]. (3R)-3-Hydroxyhexanoyl-[acyl-carrier protein] + NADP+ <=> 3-Oxohexanoyl-[acp] + NADPH + H+ (R04953, EC 2.3.1.85, 1.1.1.-). Catalysed by fatty acid synthase, animal type: FASN; carbonyl reductase 4 / 3-oxoacyl-[acyl-carrier protein] reductase beta subunit: CBR4.
7) (3R)-3-Hydroxyhexanoyl-[acyl-carrier protein] <=> trans-Hex-2-enoyl-[acp]. (3R)-3-Hydroxyhexanoyl-[acyl-carrier protein] <=> trans-Hex-2-enoyl-[acp] + H2O (R04954, EC 2.3.1.85, 4.2.1.-). Catalysed by fatty acid synthase, animal type: FASN; 3-hydroxyacyl-thioester dehydratase, animal type: HTD2.
8) trans-Hex-2-enoyl-[acp] <=> Hexanoyl-[acp]. Hexanoyl-[acp] + NADP+ <=> trans-Hex-2-enoyl-[acp] + NADPH + H+ (R04956, EC 2.3.1.85, 1.3.1.-). Catalysed by fatty acid synthase, animal type: FASN; mitochondrial enoyl-[acyl-carrier protein] reductase / trans-2-enoyl-CoA reductase: MECR.
9) Hexanoyl-[acp] + Malonyl-[acyl-carrier protein] <=> 3-Oxooctanoyl-[acp]. Hexanoyl-[acp] + Malonyl-[acyl-carrier protein] <=> 3-Oxooctanoyl-[acp] + CO2 + Acyl-carrier protein (R04957, EC 2.3.1.179, 2.3.1.85). Catalysed by fatty acid synthase, animal type: FASN; 3-oxoacyl-[acyl-carrier-protein] synthase II: OXSM.
10) 3-Oxooctanoyl-[acp] <=> (3R)-3-Hydroxyoctanoyl-[acyl-carrier protein]. (3R)-3-Hydroxyoctanoyl-[acyl-carrier protein] + NADP+ <=> 3-Oxooctanoyl-[acp] + NADPH + H+ (R04536, EC 2.3.1.85, 1.1.1.-). Catalysed by fatty acid synthase, animal type: FASN; carbonyl reductase 4 / 3-oxoacyl-[acyl-carrier protein] reductase beta subunit: CBR4.
11) (3R)-3-Hydroxyoctanoyl-[acyl-carrier protein] <=> trans-Oct-2-enoyl-[acp]. (3R)-3-Hydroxyoctanoyl-[acyl-carrier protein] <=> trans-Oct-2-enoyl-[acp] + H2O (R04537, EC 2.3.1.85, 4.2.1.-). Catalysed by fatty acid synthase, animal type: FASN; 3-hydroxyacyl-thioester dehydratase, animal type: HTD2.
12) trans-Oct-2-enoyl-[acp] <=> Octanoyl-[acp]. Octanoyl-[acp] + NADP+ <=> trans-Oct-2-enoyl-[acp] + NADPH + H+ (R04959, EC 2.3.1.85, 1.3.1.-). Catalysed by fatty acid synthase, animal type: FASN; mitochondrial enoyl-[acyl-carrier protein] reductase / trans-2-enoyl-CoA reductase: MECR.
13) Octanoyl-[acp] + Malonyl-[acyl-carrier protein] <=> 3-Oxodecanoyl-[acp]. Octanoyl-[acp] + Malonyl-[acyl-carrier protein] <=> 3-Oxodecanoyl-[acp] + CO2 + Acyl-carrier protein (R04960, EC 2.3.1.179, 2.3.1.85). Catalysed by fatty acid synthase, animal type: FASN; 3-oxoacyl-[acyl-carrier-protein] synthase II: OXSM.
14) 3-Oxodecanoyl-[acp] <=> (3R)-3-Hydroxydecanoyl-[acyl-carrier protein]. (3R)-3-Hydroxydecanoyl-[acyl-carrier protein] + NADP+ <=> 3-Oxodecanoyl-[acp] + NADPH (R04534, EC 2.3.1.85, 1.1.1.-). Catalysed by fatty acid synthase, animal type: FASN; carbonyl reductase 4 / 3-oxoacyl-[acyl-carrier protein] reductase beta subunit: CBR4.
15) (3R)-3-Hydroxydecanoyl-[acyl-carrier protein] <=> trans-Dec-2-enoyl-[acp]. (3R)-3-Hydroxydecanoyl-[acyl-carrier protein] <=> trans-Dec-2-enoyl-[acp] + H2O (R04535, EC 2.3.1.85, 4.2.1.-). Catalysed by fatty acid synthase, animal type: FASN; 3-hydroxyacyl-thioester dehydratase, animal type: HTD2.
16) trans-Dec-2-enoyl-[acp] <=> Decanoyl-[acp]. Decanoyl-[acp] + NADP+ <=> trans-Dec-2-enoyl-[acp] + NADPH + H+ (R04962, EC 2.3.1.85, 1.3.1.-). Catalysed by fatty acid synthase, animal type: FASN; mitochondrial enoyl-[acyl-carrier protein] reductase / trans-2-enoyl-CoA reductase: MECR.
17) Decanoyl-[acp] + Malonyl-[acyl-carrier protein] <=> 3-Oxododecanoyl-[acp]. Decanoyl-[acp] + Malonyl-[acyl-carrier protein] <=> 3-Oxododecanoyl-[acp] + CO2 + Acyl-carrier protein (R04963, EC 2.3.1.179, 2.3.1.85). Catalysed by fatty acid synthase, animal type: FASN; 3-oxoacyl-[acyl-carrier-protein] synthase II: OXSM.
18) 3-Oxododecanoyl-[acp] <=> (3R)-3-Hydroxydodecanoyl-[acyl-carrier protein]. (3R)-3-Hydroxydodecanoyl-[acyl-carrier protein] + NADP+ <=> 3-Oxododecanoyl-[acp] + NADPH + H+ (R04964, EC 2.3.1.85, 1.1.1.-). Catalysed by fatty acid synthase, animal type: FASN; carbonyl reductase 4 / 3-oxoacyl-[acyl-carrier protein] reductase beta subunit: CBR4.
19) (3R)-3-Hydroxydodecanoyl-[acyl-carrier protein] <=> trans-Dodec-2-enoyl-[acp]. (3R)-3-Hydroxydodecanoyl-[acyl-carrier protein] <=> trans-Dodec-2-enoyl-[acp] + H2O (R04965, EC 2.3.1.85, 4.2.1.-). Catalysed by fatty acid synthase, animal type: FASN; 3-hydroxyacyl-thioester dehydratase, animal type: HTD2.
20) trans-Dodec-2-enoyl-[acp] <=> Dodecanoyl-[acyl-carrier protein]. Dodecanoyl-[acyl-carrier protein] + NADP+ <=> trans-Dodec-2-enoyl-[acp] + NADPH + H+ (R04725, EC 2.3.1.85, 1.3.1.-). Catalysed by fatty acid synthase, animal type: FASN; mitochondrial enoyl-[acyl-carrier protein] reductase / trans-2-enoyl-CoA reductase: MECR.
21) Dodecanoyl-[acyl-carrier protein] + Malonyl-[acyl-carrier protein] <=> 3-Oxotetradecanoyl-[acp]. Dodecanoyl-[acyl-carrier protein] + Malonyl-[acyl-carrier protein] <=> 3-Oxotetradecanoyl-[acp] + CO2 + Acyl-carrier protein (R04726, EC 2.3.1.179, 2.3.1.85). Catalysed by fatty acid synthase, animal type: FASN; 3-oxoacyl-[acyl-carrier-protein] synthase II: OXSM.
22) 3-Oxotetradecanoyl-[acp] <=> (3R)-3-Hydroxytetradecanoyl-[acyl-carrier protein]. (3R)-3-Hydroxytetradecanoyl-[acyl-carrier protein] + NADP+ <=> 3-Oxotetradecanoyl-[acp] + NADPH + H+ (R04566, EC 2.3.1.85, 1.1.1.-). Catalysed by fatty acid synthase, animal type: FASN; carbonyl reductase 4 / 3-oxoacyl-[acyl-carrier protein] reductase beta subunit: CBR4.
23) (3R)-3-Hydroxytetradecanoyl-[acyl-carrier protein] <=> trans-Tetradec-2-enoyl-[acp]. (3R)-3-Hydroxytetradecanoyl-[acyl-carrier protein] <=> trans-Tetradec-2-enoyl-[acp] + H2O (R04568, EC 2.3.1.85, 4.2.1.-). Catalysed by fatty acid synthase, animal type: FASN; 3-hydroxyacyl-thioester dehydratase, animal type: HTD2.
24) trans-Tetradec-2-enoyl-[acp] <=> Tetradecanoyl-[acp]. Tetradecanoyl-[acp] + NADP+ <=> trans-Tetradec-2-enoyl-[acp] + NADPH + H+ (R04967, EC 2.3.1.85, 1.3.1.-). Catalysed by fatty acid synthase, animal type: FASN; mitochondrial enoyl-[acyl-carrier protein] reductase / trans-2-enoyl-CoA reductase: MECR.
25) Tetradecanoyl-[acp] + Malonyl-[acyl-carrier protein] <=> 3-Oxohexadecanoyl-[acp]. Tetradecanoyl-[acp] + Malonyl-[acyl-carrier protein] <=> 3-Oxohexadecanoyl-[acp] + CO2 + Acyl-carrier protein (R04968, EC 2.3.1.179, 2.3.1.85). Catalysed by fatty acid synthase, animal type: FASN; 3-oxoacyl-[acyl-carrier-protein] synthase II: OXSM.
26) 3-Oxohexadecanoyl-[acp] <=> (3R)-3-Hydroxypalmitoyl-[acyl-carrier protein]. (3R)-3-Hydroxypalmitoyl-[acyl-carrier protein] + NADP+ <=> 3-Oxohexadecanoyl-[acp] + NADPH + H+ (R04543, EC 2.3.1.85, 1.1.1.-). Catalysed by fatty acid synthase, animal type: FASN; carbonyl reductase 4 / 3-oxoacyl-[acyl-carrier protein] reductase beta subunit: CBR4.
27) (3R)-3-Hydroxypalmitoyl-[acyl-carrier protein] <=> trans-Hexadec-2-enoyl-[acp]. (3R)-3-Hydroxypalmitoyl-[acyl-carrier protein] <=> trans-Hexadec-2-enoyl-[acp] + H2O (R04544, EC 2.3.1.85, 4.2.1.-). Catalysed by fatty acid synthase, animal type: FASN; 3-hydroxyacyl-thioester dehydratase, animal type: HTD2.
28) trans-Hexadec-2-enoyl-[acp] <=> Hexadecanoyl-[acp]. Hexadecanoyl-[acp] + NADP+ <=> trans-Hexadec-2-enoyl-[acp] + NADPH + H+ (R04970, EC 2.3.1.85, 1.3.1.-). Catalysed by fatty acid synthase, animal type: FASN; mitochondrial enoyl-[acyl-carrier protein] reductase / trans-2-enoyl-CoA reductase: MECR.

[beta-Oxidation (module M00087, complete in this genome)]
1) Palmitoyl-CoA <=> trans-Hexadec-2-enoyl-CoA. Palmitoyl-CoA + FAD <=> trans-Hexadec-2-enoyl-CoA + FADH2 (R01279, EC 1.3.3.6, 1.3.8.7, 1.3.8.8, 1.3.8.9). Catalysed by acyl-CoA oxidase: ACOX3 (113435887), ACOX1 (113437161); acyl-CoA dehydrogenase: ACADM (113436053); long-chain-acyl-CoA dehydrogenase: ACADL (113440999); very long chain acyl-CoA dehydrogenase: ACADVL (113450919).
2) trans-Hexadec-2-enoyl-CoA <=> (S)-3-Hydroxyhexadecanoyl-CoA. (S)-3-Hydroxyhexadecanoyl-CoA <=> trans-Hexadec-2-enoyl-CoA + H2O (R04738, EC 4.2.1.17). Catalysed by enoyl-CoA hydratase: ECHS1 (113433669); enoyl-CoA hydratase / 3-hydroxyacyl-CoA dehydrogenase / 3,2-trans-enoyl-CoA isomerase: EHHADH (113436767); enoyl-CoA hydratase / long-chain 3-hydroxyacyl-CoA dehydrogenase: HADHA (113441484).
3) (S)-3-Hydroxyhexadecanoyl-CoA <=> 3-Oxopalmitoyl-CoA. (S)-3-Hydroxyhexadecanoyl-CoA + NAD+ <=> 3-Oxopalmitoyl-CoA + NADH + H+ (R04737, EC 1.1.1.211, 1.1.1.35). Catalysed by 3-hydroxyacyl-CoA dehydrogenase: HADH (113434799); enoyl-CoA hydratase / 3-hydroxyacyl-CoA dehydrogenase / 3,2-trans-enoyl-CoA isomerase: EHHADH; enoyl-CoA hydratase / long-chain 3-hydroxyacyl-CoA dehydrogenase: HADHA.
4) 3-Oxopalmitoyl-CoA <=> Tetradecanoyl-CoA + Acetyl-CoA. Tetradecanoyl-CoA + Acetyl-CoA <=> CoA + 3-Oxopalmitoyl-CoA (R03991, EC 2.3.1.16). Catalysed by acetyl-CoA acyltransferase 2: ACAA2 (113445657); acetyl-CoA acyltransferase: HADHB (113441627); acetyl-CoA acyltransferase 1: ACAA1 (113447965).
5) Tetradecanoyl-CoA <=> trans-Tetradec-2-enoyl-CoA. Tetradecanoyl-CoA + FAD <=> trans-Tetradec-2-enoyl-CoA + FADH2 (R03990, EC 1.3.3.6, 1.3.8.7, 1.3.8.8, 1.3.8.9). Catalysed by acyl-CoA oxidase: ACOX3, ACOX1; acyl-CoA dehydrogenase: ACADM; long-chain-acyl-CoA dehydrogenase: ACADL; very long chain acyl-CoA dehydrogenase: ACADVL.
6) trans-Tetradec-2-enoyl-CoA <=> (S)-3-Hydroxytetradecanoyl-CoA. (S)-3-Hydroxytetradecanoyl-CoA <=> trans-Tetradec-2-enoyl-CoA + H2O (R04740, EC 4.2.1.17). Catalysed by enoyl-CoA hydratase: ECHS1; enoyl-CoA hydratase / 3-hydroxyacyl-CoA dehydrogenase / 3,2-trans-enoyl-CoA isomerase: EHHADH; enoyl-CoA hydratase / long-chain 3-hydroxyacyl-CoA dehydrogenase: HADHA.
7) (S)-3-Hydroxytetradecanoyl-CoA <=> 3-Oxotetradecanoyl-CoA. (S)-3-Hydroxytetradecanoyl-CoA + NAD+ <=> 3-Oxotetradecanoyl-CoA + NADH (R04739, EC 1.1.1.211, 1.1.1.35). Catalysed by 3-hydroxyacyl-CoA dehydrogenase: HADH; enoyl-CoA hydratase / 3-hydroxyacyl-CoA dehydrogenase / 3,2-trans-enoyl-CoA isomerase: EHHADH; enoyl-CoA hydratase / long-chain 3-hydroxyacyl-CoA dehydrogenase: HADHA.
8) 3-Oxotetradecanoyl-CoA <=> Lauroyl-CoA + Acetyl-CoA. Lauroyl-CoA + Acetyl-CoA <=> CoA + 3-Oxotetradecanoyl-CoA (R03858, EC 2.3.1.16). Catalysed by acetyl-CoA acyltransferase 2: ACAA2; acetyl-CoA acyltransferase: HADHB; acetyl-CoA acyltransferase 1: ACAA1.
9) Lauroyl-CoA <=> 2-trans-Dodecenoyl-CoA. Lauroyl-CoA + FAD <=> 2-trans-Dodecenoyl-CoA + FADH2 (R03857, EC 1.3.3.6, 1.3.8.7, 1.3.8.8). Catalysed by acyl-CoA oxidase: ACOX3, ACOX1; acyl-CoA dehydrogenase: ACADM; long-chain-acyl-CoA dehydrogenase: ACADL.
10) 2-trans-Dodecenoyl-CoA <=> (S)-3-Hydroxydodecanoyl-CoA. (S)-3-Hydroxydodecanoyl-CoA <=> 2-trans-Dodecenoyl-CoA + H2O (R04170, EC 4.2.1.17). Catalysed by enoyl-CoA hydratase: ECHS1; enoyl-CoA hydratase / 3-hydroxyacyl-CoA dehydrogenase / 3,2-trans-enoyl-CoA isomerase: EHHADH; enoyl-CoA hydratase / long-chain 3-hydroxyacyl-CoA dehydrogenase: HADHA.
11) (S)-3-Hydroxydodecanoyl-CoA <=> 3-Oxododecanoyl-CoA. (S)-3-Hydroxydodecanoyl-CoA + NAD+ <=> 3-Oxododecanoyl-CoA + NADH + H+ (R04741, EC 1.1.1.211, 1.1.1.35). Catalysed by 3-hydroxyacyl-CoA dehydrogenase: HADH; enoyl-CoA hydratase / 3-hydroxyacyl-CoA dehydrogenase / 3,2-trans-enoyl-CoA isomerase: EHHADH; enoyl-CoA hydratase / long-chain 3-hydroxyacyl-CoA dehydrogenase: HADHA.
12) 3-Oxododecanoyl-CoA <=> Decanoyl-CoA + Acetyl-CoA. Decanoyl-CoA + Acetyl-CoA <=> CoA + 3-Oxododecanoyl-CoA (R04742, EC 2.3.1.16). Catalysed by acetyl-CoA acyltransferase 2: ACAA2; acetyl-CoA acyltransferase: HADHB; acetyl-CoA acyltransferase 1: ACAA1.
13) Decanoyl-CoA <=> trans-Dec-2-enoyl-CoA. Decanoyl-CoA + FAD <=> trans-Dec-2-enoyl-CoA + FADH2 (R04754, EC 1.3.3.6, 1.3.8.7, 1.3.8.8). Catalysed by acyl-CoA oxidase: ACOX3, ACOX1; acyl-CoA dehydrogenase: ACADM; long-chain-acyl-CoA dehydrogenase: ACADL.
14) trans-Dec-2-enoyl-CoA <=> (S)-Hydroxydecanoyl-CoA. (S)-Hydroxydecanoyl-CoA <=> trans-Dec-2-enoyl-CoA + H2O (R04744, EC 4.2.1.17). Catalysed by enoyl-CoA hydratase: ECHS1; enoyl-CoA hydratase / 3-hydroxyacyl-CoA dehydrogenase / 3,2-trans-enoyl-CoA isomerase: EHHADH; enoyl-CoA hydratase / long-chain 3-hydroxyacyl-CoA dehydrogenase: HADHA.
15) (S)-Hydroxydecanoyl-CoA <=> 3-Oxodecanoyl-CoA. (S)-Hydroxydecanoyl-CoA + NAD+ <=> 3-Oxodecanoyl-CoA + NADH + H+ (R04743, EC 1.1.1.211, 1.1.1.35). Catalysed by 3-hydroxyacyl-CoA dehydrogenase: HADH; enoyl-CoA hydratase / 3-hydroxyacyl-CoA dehydrogenase / 3,2-trans-enoyl-CoA isomerase: EHHADH; enoyl-CoA hydratase / long-chain 3-hydroxyacyl-CoA dehydrogenase: HADHA.
16) 3-Oxodecanoyl-CoA <=> Octanoyl-CoA + Acetyl-CoA. Octanoyl-CoA + Acetyl-CoA <=> CoA + 3-Oxodecanoyl-CoA (R03778, EC 2.3.1.16). Catalysed by acetyl-CoA acyltransferase 2: ACAA2; acetyl-CoA acyltransferase: HADHB; acetyl-CoA acyltransferase 1: ACAA1.
17) Octanoyl-CoA <=> trans-Oct-2-enoyl-CoA. Octanoyl-CoA + FAD <=> trans-Oct-2-enoyl-CoA + FADH2 (R03777, EC 1.3.3.6, 1.3.8.7, 1.3.8.8). Catalysed by acyl-CoA oxidase: ACOX3, ACOX1; acyl-CoA dehydrogenase: ACADM; long-chain-acyl-CoA dehydrogenase: ACADL.
18) trans-Oct-2-enoyl-CoA <=> (S)-3-Hydroxyoctanoyl-CoA. (S)-3-Hydroxyoctanoyl-CoA <=> trans-Oct-2-enoyl-CoA + H2O (R04746, EC 4.2.1.17). Catalysed by enoyl-CoA hydratase: ECHS1; enoyl-CoA hydratase / 3-hydroxyacyl-CoA dehydrogenase / 3,2-trans-enoyl-CoA isomerase: EHHADH; enoyl-CoA hydratase / long-chain 3-hydroxyacyl-CoA dehydrogenase: HADHA.
19) (S)-3-Hydroxyoctanoyl-CoA <=> 3-Oxooctanoyl-CoA. (S)-3-Hydroxyoctanoyl-CoA + NAD+ <=> 3-Oxooctanoyl-CoA + NADH + H+ (R04745, EC 1.1.1.211, 1.1.1.35). Catalysed by 3-hydroxyacyl-CoA dehydrogenase: HADH; enoyl-CoA hydratase / 3-hydroxyacyl-CoA dehydrogenase / 3,2-trans-enoyl-CoA isomerase: EHHADH; enoyl-CoA hydratase / long-chain 3-hydroxyacyl-CoA dehydrogenase: HADHA.
20) 3-Oxooctanoyl-CoA <=> Hexanoyl-CoA + Acetyl-CoA. Hexanoyl-CoA + Acetyl-CoA <=> CoA + 3-Oxooctanoyl-CoA (R04747, EC 2.3.1.16). Catalysed by acetyl-CoA acyltransferase 2: ACAA2; acetyl-CoA acyltransferase: HADHB; acetyl-CoA acyltransferase 1: ACAA1.
21) Hexanoyl-CoA <=> trans-Hex-2-enoyl-CoA. Hexanoyl-CoA + FAD <=> trans-Hex-2-enoyl-CoA + FADH2 (R04751, EC 1.3.3.6, 1.3.8.1, 1.3.8.5, 1.3.8.7, 1.3.8.8). Catalysed by acyl-CoA oxidase: ACOX3, ACOX1; butyryl-CoA dehydrogenase: ACADS (113447075); acyl-CoA dehydrogenase: ACADM; long-chain-acyl-CoA dehydrogenase: ACADL; short-chain 2-methylacyl-CoA dehydrogenase: ACADSB (113439170).
22) trans-Hex-2-enoyl-CoA <=> (S)-Hydroxyhexanoyl-CoA. (S)-Hydroxyhexanoyl-CoA <=> trans-Hex-2-enoyl-CoA + H2O (R04749, EC 4.2.1.17). Catalysed by enoyl-CoA hydratase: ECHS1; enoyl-CoA hydratase / 3-hydroxyacyl-CoA dehydrogenase / 3,2-trans-enoyl-CoA isomerase: EHHADH; enoyl-CoA hydratase / long-chain 3-hydroxyacyl-CoA dehydrogenase: HADHA.
23) (S)-Hydroxyhexanoyl-CoA <=> 3-Oxohexanoyl-CoA. (S)-Hydroxyhexanoyl-CoA + NAD+ <=> 3-Oxohexanoyl-CoA + NADH + H+ (R04748, EC 1.1.1.211, 1.1.1.35). Catalysed by 3-hydroxyacyl-CoA dehydrogenase: HADH; enoyl-CoA hydratase / 3-hydroxyacyl-CoA dehydrogenase / 3,2-trans-enoyl-CoA isomerase: EHHADH; enoyl-CoA hydratase / long-chain 3-hydroxyacyl-CoA dehydrogenase: HADHA.
24) 3-Oxohexanoyl-CoA <=> Butanoyl-CoA + Acetyl-CoA. Acetyl-CoA + Butanoyl-CoA <=> CoA + 3-Oxohexanoyl-CoA (R01177, EC 2.3.1.16, 2.3.1.9). Catalysed by acetyl-CoA C-acetyltransferase: ACAT2 (113439283), ACAT1 (113449889); acetyl-CoA acyltransferase 2: ACAA2; acetyl-CoA acyltransferase: HADHB; acetyl-CoA acyltransferase 1: ACAA1.
25) Butanoyl-CoA <=> Crotonoyl-CoA. Butanoyl-CoA + FAD <=> FADH2 + Crotonoyl-CoA (R01175, EC 1.3.3.6, 1.3.8.1, 1.3.8.7). Catalysed by acyl-CoA oxidase: ACOX3, ACOX1; butyryl-CoA dehydrogenase: ACADS; acyl-CoA dehydrogenase: ACADM; short-chain 2-methylacyl-CoA dehydrogenase: ACADSB.
26) Crotonoyl-CoA <=> (S)-3-Hydroxybutanoyl-CoA. (S)-3-Hydroxybutanoyl-CoA <=> Crotonoyl-CoA + H2O (R03026, EC 4.2.1.17). Catalysed by enoyl-CoA hydratase: ECHS1; enoyl-CoA hydratase / 3-hydroxyacyl-CoA dehydrogenase / 3,2-trans-enoyl-CoA isomerase: EHHADH; enoyl-CoA hydratase / long-chain 3-hydroxyacyl-CoA dehydrogenase: HADHA.
27) (S)-3-Hydroxybutanoyl-CoA <=> Acetoacetyl-CoA. (S)-3-Hydroxybutanoyl-CoA + NAD+ <=> Acetoacetyl-CoA + NADH + H+ (R01975, EC 1.1.1.35). Catalysed by 3-hydroxyacyl-CoA dehydrogenase: HADH; enoyl-CoA hydratase / 3-hydroxyacyl-CoA dehydrogenase / 3,2-trans-enoyl-CoA isomerase: EHHADH.
28) Acetoacetyl-CoA <=> Acetyl-CoA. 2 Acetyl-CoA <=> CoA + Acetoacetyl-CoA (R00238, EC 2.3.1.16, 2.3.1.9). Catalysed by acetyl-CoA C-acetyltransferase: ACAT2, ACAT1; acetyl-CoA acyltransferase 2: ACAA2; acetyl-CoA acyltransferase: HADHB; acetyl-CoA acyltransferase 1: ACAA1.

[Fatty acid elongation in mitochondria (module M00085, complete in this genome)]
1) Acyl-CoA + Acetyl-CoA => 3-Oxoacyl-CoA. Acyl-CoA + Acetyl-CoA <=> CoA + 3-Oxoacyl-CoA (R00391, EC 2.3.1.16). Catalysed by acetyl-CoA acyltransferase 2: ACAA2; acetyl-CoA acyltransferase: HADHB.
2) 3-Oxoacyl-CoA => (3S)-3-Hydroxyacyl-CoA. (3S)-3-Hydroxyacyl-CoA + NAD+ <=> 3-Oxoacyl-CoA + NADH + H+ (R01778, EC 1.1.1.211, 1.1.1.35). Catalysed by 3-hydroxyacyl-CoA dehydrogenase: HADH; enoyl-CoA hydratase / long-chain 3-hydroxyacyl-CoA dehydrogenase: HADHA.
3) (3S)-3-Hydroxyacyl-CoA => trans-2,3-Dehydroacyl-CoA. (3S)-3-Hydroxyacyl-CoA <=> trans-2,3-Dehydroacyl-CoA + H2O (R02685, EC 4.2.1.17). Catalysed by enoyl-CoA hydratase: ECHS1; enoyl-CoA hydratase / long-chain 3-hydroxyacyl-CoA dehydrogenase: HADHA.
4) trans-2,3-Dehydroacyl-CoA => Acyl-CoA. Acyl-CoA + NADP+ <=> trans-2,3-Dehydroacyl-CoA + NADPH + H+ (R07162, EC 1.3.1.38). Catalysed by mitochondrial enoyl-[acyl-carrier protein] reductase / trans-2-enoyl-CoA reductase: MECR.
5) From the substrate of step 1: Butanoyl-CoA + Acetyl-CoA <=> 3-Oxohexanoyl-CoA. Reaction R01177 (ACAT2, ACAT1, ACAA2, HADHB, ACAA1), as in step 24 of module M00087.
6) 3-Oxohexanoyl-CoA <=> (S)-Hydroxyhexanoyl-CoA. Reaction R04748 (HADH, EHHADH, HADHA), as in step 23 of module M00087.
7) (S)-Hydroxyhexanoyl-CoA <=> trans-Hex-2-enoyl-CoA. Reaction R04749 (ECHS1, EHHADH, HADHA), as in step 22 of module M00087.
8) trans-Hex-2-enoyl-CoA <=> Hexanoyl-CoA. trans-Hex-2-enoyl-CoA + NADPH + H+ <=> Hexanoyl-CoA + NADP+ (R06985, EC 1.3.1.38). Catalysed by mitochondrial enoyl-[acyl-carrier protein] reductase / trans-2-enoyl-CoA reductase: MECR.
9) Hexanoyl-CoA + Acetyl-CoA <=> 3-Oxooctanoyl-CoA. Reaction R04747 (ACAA2, HADHB, ACAA1), as in step 20 of module M00087.
10) 3-Oxooctanoyl-CoA <=> (S)-3-Hydroxyoctanoyl-CoA. Reaction R04745 (HADH, EHHADH, HADHA), as in step 19 of module M00087.
11) (S)-3-Hydroxyoctanoyl-CoA <=> trans-Oct-2-enoyl-CoA. Reaction R04746 (ECHS1, EHHADH, HADHA), as in step 18 of module M00087.
12) trans-Oct-2-enoyl-CoA <=> Octanoyl-CoA. Octanoyl-CoA + NADP+ <=> trans-Oct-2-enoyl-CoA + NADPH + H+ (R03776, EC 1.3.1.38). Catalysed by mitochondrial enoyl-[acyl-carrier protein] reductase / trans-2-enoyl-CoA reductase: MECR.
13) Octanoyl-CoA + Acetyl-CoA <=> 3-Oxodecanoyl-CoA. Reaction R03778 (ACAA2, HADHB, ACAA1), as in step 16 of module M00087.
14) 3-Oxodecanoyl-CoA <=> (S)-Hydroxydecanoyl-CoA. Reaction R04743 (HADH, EHHADH, HADHA), as in step 15 of module M00087.
15) (S)-Hydroxydecanoyl-CoA <=> trans-Dec-2-enoyl-CoA. Reaction R04744 (ECHS1, EHHADH, HADHA), as in step 14 of module M00087.
16) trans-Dec-2-enoyl-CoA <=> Decanoyl-CoA. Decanoyl-CoA + NADP+ <=> trans-Dec-2-enoyl-CoA + NADPH + H+ (R04753, EC 1.3.1.38). Catalysed by mitochondrial enoyl-[acyl-carrier protein] reductase / trans-2-enoyl-CoA reductase: MECR.
17) Decanoyl-CoA + Acetyl-CoA <=> 3-Oxododecanoyl-CoA. Reaction R04742 (ACAA2, HADHB, ACAA1), as in step 12 of module M00087.
18) 3-Oxododecanoyl-CoA <=> (S)-3-Hydroxydodecanoyl-CoA. Reaction R04741 (HADH, EHHADH, HADHA), as in step 11 of module M00087.
19) (S)-3-Hydroxydodecanoyl-CoA <=> 2-trans-Dodecenoyl-CoA. Reaction R04170 (ECHS1, EHHADH, HADHA), as in step 10 of module M00087.
20) 2-trans-Dodecenoyl-CoA <=> Lauroyl-CoA. Lauroyl-CoA + NADP+ <=> 2-trans-Dodecenoyl-CoA + NADPH + H+ (R03856, EC 1.3.1.38). Catalysed by mitochondrial enoyl-[acyl-carrier protein] reductase / trans-2-enoyl-CoA reductase: MECR.
21) Lauroyl-CoA + Acetyl-CoA <=> 3-Oxotetradecanoyl-CoA. Reaction R03858 (ACAA2, HADHB, ACAA1), as in step 8 of module M00087.
22) 3-Oxotetradecanoyl-CoA <=> (S)-3-Hydroxytetradecanoyl-CoA. Reaction R04739 (HADH, EHHADH, HADHA), as in step 7 of module M00087.
23) (S)-3-Hydroxytetradecanoyl-CoA <=> trans-Tetradec-2-enoyl-CoA. Reaction R04740 (ECHS1, EHHADH, HADHA), as in step 6 of module M00087.
24) trans-Tetradec-2-enoyl-CoA <=> Tetradecanoyl-CoA. Tetradecanoyl-CoA + NADP+ <=> trans-Tetradec-2-enoyl-CoA + NADPH + H+ (R03989, EC 1.3.1.38). Catalysed by mitochondrial enoyl-[acyl-carrier protein] reductase / trans-2-enoyl-CoA reductase: MECR.
25) Tetradecanoyl-CoA + Acetyl-CoA <=> 3-Oxopalmitoyl-CoA. Reaction R03991 (ACAA2, HADHB, ACAA1), as in step 4 of module M00087.
26) 3-Oxopalmitoyl-CoA <=> (S)-3-Hydroxyhexadecanoyl-CoA. Reaction R04737 (HADH, EHHADH, HADHA), as in step 3 of module M00087.
27) (S)-3-Hydroxyhexadecanoyl-CoA <=> trans-Hexadec-2-enoyl-CoA. Reaction R04738 (ECHS1, EHHADH, HADHA), as in step 2 of module M00087.
28) trans-Hexadec-2-enoyl-CoA <=> Palmitoyl-CoA. Palmitoyl-CoA + NADP+ <=> trans-Hexadec-2-enoyl-CoA + NADPH + H+ (R01278, EC 1.3.1.38). Catalysed by mitochondrial enoyl-[acyl-carrier protein] reductase / trans-2-enoyl-CoA reductase: MECR.

[Cholesterol biosynthesis, FPP => cholesterol (module M00101, complete in this genome)]
1) trans,trans-Farnesyl diphosphate <=> Presqualene diphosphate. 2 trans,trans-Farnesyl diphosphate <=> Diphosphate + Presqualene diphosphate (R00702, EC 2.5.1.21). Catalysed by farnesyl-diphosphate farnesyltransferase: FDFT1 (113446347).
2) Presqualene diphosphate <=> Squalene. Presqualene diphosphate + NADPH + H+ <=> Diphosphate + Squalene + NADP+ (R02872, EC 2.5.1.21). Catalysed by farnesyl-diphosphate farnesyltransferase: FDFT1.
3) Squalene <=> (S)-2,3-Epoxysqualene. Squalene + Oxygen + [Reduced NADPH---hemoprotein reductase] <=> (S)-2,3-Epoxysqualene + [Oxidized NADPH---hemoprotein reductase] + H2O (R02874, EC 1.14.14.17). Catalysed by squalene monooxygenase: SQLE (113438311).
4) (S)-2,3-Epoxysqualene <=> Lanosterol (R03199, EC 5.4.99.7). Catalysed by lanosterol synthase: 113440660, LSS (113440982).
5) Lanosterol <=> 4,4-Dimethyl-5alpha-cholesta-8,14,24-trien-3beta-ol. Lanosterol + 3 [Reduced NADPH---hemoprotein reductase] + 3 Oxygen <=> 4,4-Dimethyl-5alpha-cholesta-8,14,24-trien-3beta-ol + Formate + 3 [Oxidized NADPH---hemoprotein reductase] + 4 H2O (R05640, EC 1.14.14.154). Catalysed by sterol 14alpha-demethylase: CYP51A1 (113451355).
6) 4,4-Dimethyl-5alpha-cholesta-8,14,24-trien-3beta-ol <=> 14-Demethyllanosterol. 14-Demethyllanosterol + NADP+ <=> 4,4-Dimethyl-5alpha-cholesta-8,14,24-trien-3beta-ol + NADPH + H+ (R05639, EC 1.3.1.70). Catalysed by Delta14-sterol reductase: TM7SF2 (113447491); Delta14-sterol reductase (lamin-B receptor): LBR (113433231).
7) 14-Demethyllanosterol <=> 4alpha-Methylzymosterol-4-carboxylate. 14-Demethyllanosterol + 6 Ferrocytochrome b5 + 3 Oxygen + 6 H+ <=> 4alpha-Methylzymosterol-4-carboxylate + 6 Ferricytochrome b5 + 4 H2O (R07509, EC 1.14.18.9). Catalysed by methylsterol monooxygenase: MSMO1 (113435853), 113454130.
8) 4alpha-Methylzymosterol-4-carboxylate <=> 3-Keto-4-methylzymosterol. 4alpha-Methylzymosterol-4-carboxylate + NADP+ <=> 3-Keto-4-methylzymosterol + NADPH + H+ + CO2 (R07494, EC 1.1.1.170). Catalysed by sterol-4alpha-carboxylate 3-dehydrogenase (decarboxylating): NSDHL (113437836).
9) 3-Keto-4-methylzymosterol <=> 4alpha-Methylzymosterol. 3-Keto-4-methylzymosterol + NADPH + H+ <=> 4alpha-Methylzymosterol + NADP+ (R07495, EC 1.1.1.270). Catalysed by 17beta-estradiol 17-dehydrogenase / 3beta-hydroxysteroid 3-dehydrogenase: HSD17B7 (113438132).
10) 4alpha-Methylzymosterol <=> 4alpha-Carboxy-5alpha-cholesta-8,24-dien-3beta-ol. 4alpha-Methylzymosterol + 6 Ferrocytochrome b5 + 3 Oxygen + 6 H+ <=> 4alpha-Carboxy-5alpha-cholesta-8,24-dien-3beta-ol + 6 Ferricytochrome b5 + 4 H2O (R12403, EC 1.14.18.9). Catalysed by methylsterol monooxygenase: MSMO1, 113454130.
11) 4alpha-Carboxy-5alpha-cholesta-8,24-dien-3beta-ol <=> Zymosterone. 4alpha-Carboxy-5alpha-cholesta-8,24-dien-3beta-ol + NADP+ <=> Zymosterone + NADPH + H+ + CO2 (R12404, EC 1.1.1.170). Catalysed by sterol-4alpha-carboxylate 3-dehydrogenase (decarboxylating): NSDHL.
12) Zymosterone <=> Zymosterol. Zymosterone + NADPH + H+ <=> Zymosterol + NADP+ (R12405, EC 1.1.1.270). Catalysed by 17beta-estradiol 17-dehydrogenase / 3beta-hydroxysteroid 3-dehydrogenase: HSD17B7.
13) Zymosterol <=> 5alpha-Cholest-8-en-3beta-ol. Zymosterol + NADPH + H+ <=> 5alpha-Cholest-8-en-3beta-ol + NADP+ (R07498, EC 1.3.1.72). Catalysed by Delta24-sterol reductase: DHCR24 (113440679).
14) 5alpha-Cholest-8-en-3beta-ol <=> Lathosterol. Lathosterol <=> 5alpha-Cholest-8-en-3beta-ol (R03353, EC 5.3.3.5). Catalysed by cholestenol Delta-isomerase: EBP (113443376), 113443404.
15) Lathosterol <=> 7-Dehydrocholesterol. Lathosterol + 2 Ferrocytochrome b5 + Oxygen + 2 H+ <=> 7-Dehydrocholesterol + 2 Ferricytochrome b5 + 2 H2O (R07215, EC 1.14.19.20). Catalysed by Delta7-sterol 5-desaturase: SC5D (113441958).
16) 7-Dehydrocholesterol <=> Cholesterol. Cholesterol + NAD+ <=> 7-Dehydrocholesterol + NADH + H+ (R01451, EC 1.3.1.21). Catalysed by 7-dehydrocholesterol reductase: DHCR7 (113440284). Alternatively: Cholesterol + NADP+ <=> 7-Dehydrocholesterol + NADPH + H+ (R01456, EC 1.3.1.21). Catalysed by 7-dehydrocholesterol reductase: DHCR7.

[Pentose phosphate pathway (Pentose phosphate cycle) (module M00004, complete in this genome)]
1) beta-D-Glucose 6-phosphate <=> D-Glucono-1,5-lactone 6-phosphate. beta-D-Glucose 6-phosphate + NADP+ <=> D-Glucono-1,5-lactone 6-phosphate + NADPH + H+ (R02736, EC 1.1.1.363, 1.1.1.49). Catalysed by glucose-6-phosphate 1-dehydrogenase: G6PD (113443419); hexose-6-phosphate dehydrogenase: H6PD (113446262). Alternatively: beta-D-Glucose 6-phosphate + NAD+ <=> D-Glucono-1,5-lactone 6-phosphate + NADH + H+ (R10907, EC 1.1.1.363). Catalysed by glucose-6-phosphate 1-dehydrogenase: G6PD.
2) D-Glucono-1,5-lactone 6-phosphate <=> 6-Phospho-D-gluconate. D-Glucono-1,5-lactone 6-phosphate + H2O <=> 6-Phospho-D-gluconate (R02035, EC 3.1.1.31). Catalysed by 6-phosphogluconolactonase: PGLS (113444922); hexose-6-phosphate dehydrogenase: H6PD.
3) 6-Phospho-D-gluconate <=> D-Ribulose 5-phosphate. 6-Phospho-D-gluconate + NADP+ <=> D-Ribulose 5-phosphate + CO2 + NADPH + H+ (R01528, EC 1.1.1.44). Catalysed by 6-phosphogluconate dehydrogenase: PGD (113446246). Alternatively: 6-Phospho-D-gluconate + NAD+ <=> D-Ribulose 5-phosphate + CO2 + NADH + H+ (R10221, EC 1.1.1.343). Catalysed by 6-phosphogluconate dehydrogenase: PGD.
4) D-Ribulose 5-phosphate <=> D-Xylulose 5-phosphate (R01529, EC 5.1.3.1). Catalysed by ribulose-phosphate 3-epimerase: RPE (113441000).
5) From the product of step 3: D-Ribulose 5-phosphate <=> D-Ribose 5-phosphate. D-Ribose 5-phosphate <=> D-Ribulose 5-phosphate (R01056, EC 5.3.1.6). Catalysed by ribose 5-phosphate isomerase A: RPIA (113447250).
6) D-Ribose 5-phosphate + D-Xylulose 5-phosphate <=> Sedoheptulose 7-phosphate + D-Glyceraldehyde 3-phosphate. Sedoheptulose 7-phosphate + D-Glyceraldehyde 3-phosphate <=> D-Ribose 5-phosphate + D-Xylulose 5-phosphate (R01641, EC 2.2.1.1). Catalysed by transketolase: TKTL1 (113443374), TKT (113452440).
